Pathway: Carbapenem biosynthesis - Rhizobium sp. AB2/73
KEGG pathway rhib00332
Organism: Rhizobium sp. AB2/73 (Prokaryotes > Bacteria > Alphaproteobacteria > Rhizobium)
Derived from the reference map by orthology, which does not show that the pathway is active here.
Class: Metabolism > Biosynthesis of other secondary metabolites

## Reactions
- L-Glutamate => L-Glutamyl 5-phosphate. ATP + L-Glutamate <=> ADP + L-Glutamyl 5-phosphate (R00239, EC 2.7.2.11). Catalysed by glutamate 5-kinase: I8E17_16680.
- L-Glutamyl 5-phosphate => L-Glutamate 5-semialdehyde. L-Glutamate 5-semialdehyde + Orthophosphate + NADP+ <=> L-Glutamyl 5-phosphate + NADPH + H+ (R03313, EC 1.2.1.41). Catalysed by glutamate-5-semialdehyde dehydrogenase: I8E17_16685.
